Lreu_ca_gp (Lactobacillus_reuteri_MM41A_GEM): Inorganic Ion Transport and Metabolism
Organism: Limosilactobacillus reuteri
20 reactions and 13 genes.
The model file names no subsystems; reactions are grouped by the subsystem or pathway that their identifiers have in BiGG, VMH, KEGG or MetaCyc, so a group may be only a fragment of its pathway.

1. Chloride transport out via proton antiport (2:1) (periplasm)
   H+ [cytosol] + 2 Chloride [periplasm] -> 2 Chloride [cytosol] + H+ [periplasm]
   Genes: G_MBLCLPDI_00432

2. Iron (II) transport via ABC system (periplasm)
   ATP [cytosol] + H2O [cytosol] + Fe2+ [periplasm] -> ADP [cytosol] + Fe2+ [cytosol] + H+ [cytosol] + Phosphate [cytosol]
   Genes: G_MBLCLPDI_01645

3. Magnesium (Mg+2) ABC transporter (ubtake, periplasm), EC 3.6.3.2
   ATP [cytosol] + H2O [cytosol] + Magnesium [periplasm] -> ADP [cytosol] + H+ [cytosol] + Magnesium [cytosol] + Phosphate [cytosol]
   Genes: G_MBLCLPDI_02090

4. Nitrious oxide transport (diffusion)
   Nitrous oxide [periplasm] <-> Nitrous oxide [cytosol]
   Genes: unknown gene

5. Ammonia reversible transport (periplasm)
   Ammonium [periplasm] <-> Ammonium [cytosol]
   Genes: unknown gene

6. Nitrate transport in via nitrite antiport (periplasm)
   Nitrite [cytosol] + Nitrate [periplasm] -> Nitrate [cytosol] + Nitrite [periplasm]

7. O2 transport via diffusion (periplasm)
   O2 [periplasm] <-> O2 [cytosol]
   Genes: unknown gene

8. Phosphate transport via ABC system (uptake, periplasm), EC 3.6.3.27
   ATP [cytosol] + H2O [cytosol] + Phosphate [periplasm] -> ADP [cytosol] + H+ [cytosol] + 2 Phosphate [cytosol]
   Genes: G_MBLCLPDI_01723

9. Thiosulfate transport via ABC system (periplasm), EC 3.6.3.25
   ATP [cytosol] + H2O [cytosol] + Thiosulfate [periplasm] -> ADP [cytosol] + H+ [cytosol] + Phosphate [cytosol] + Thiosulfate [cytosol]
   Genes: G_MBLCLPDI_01568 or G_MBLCLPDI_01706

10. Cadmium (Cd+2) transport out via proton antiport (periplasm)
   Cadmium [cytosol] + H+ [periplasm] -> H+ [cytosol] + Cadmium [periplasm]
   Genes: G_MBLCLPDI_01664

11. Cadmium (+2) transport in via permease (no H+)
   Cadmium [periplasm] -> Cadmium [cytosol]

12. Cobalt (Co+2) ABC transporter (periplasm)
   ATP [cytosol] + Co2+ [cytosol] + H2O [cytosol] -> ADP [cytosol] + H+ [cytosol] + Phosphate [cytosol] + Co2+ [periplasm]
   Genes: G_MBLCLPDI_00195

13. Cobalt II transport via ABC system periplasm I
   ATP [cytosol] + H2O [cytosol] + Co2+ [periplasm] -> ADP [cytosol] + Co2+ [cytosol] + H+ [cytosol] + Phosphate [cytosol]
   Genes: G_MBLCLPDI_01706 or G_MBLCLPDI_01865

14. Cobalt (Co+2) transport out via proton antiport (periplasm)
   Co2+ [cytosol] + H+ [periplasm] -> H+ [cytosol] + Co2+ [periplasm]
   Genes: G_MBLCLPDI_01664

15. Manganese (Mn+2) transport out via proton antiport (periplasm)
   Mn2+ [cytosol] + H+ [periplasm] -> H+ [cytosol] + Mn2+ [periplasm]
   Genes: G_MBLCLPDI_01664

16. Manganese Mn2 transport via ABC system periplasm, EC 3.6.3.35
   ATP [cytosol] + H2O [cytosol] + Mn2+ [periplasm] -> ADP [cytosol] + H+ [cytosol] + Mn2+ [cytosol] + Phosphate [cytosol]
   Genes: G_MBLCLPDI_00381

17. Nickle (Ni+2) transport out via proton antiport (periplasm)
   Nickel [cytosol] + H+ [periplasm] -> H+ [cytosol] + Nickel [periplasm]
   Genes: G_MBLCLPDI_01664

18. Nickel transport via ABC system (uptake, periplasm), EC 3.6.3.24
   ATP [cytosol] + H2O [cytosol] + Nickel [periplasm] -> ADP [cytosol] + H+ [cytosol] + Nickel [cytosol] + Phosphate [cytosol]
   Genes: G_MBLCLPDI_01706

19. Zinc (Zn+2) transport out via proton antiport (periplasm)
   Zinc [cytosol] + H+ [periplasm] -> H+ [cytosol] + Zinc [periplasm]
   Genes: G_MBLCLPDI_01664

20. Zinc (Zn+2) transport via ABC system (periplasm), EC 3.6.3.5
   ATP [cytosol] + H2O [cytosol] + Zinc [periplasm] -> ADP [cytosol] + H+ [cytosol] + Phosphate [cytosol] + Zinc [cytosol]
   Genes: G_MBLCLPDI_00235 or G_MBLCLPDI_00381 or G_MBLCLPDI_01568 or G_MBLCLPDI_01970 or (G_MBLCLPDI_00235 and G_MBLCLPDI_00236)